370_genome (pavan-kumar-s/community_modelling): pyridine nucleotide cycling (plants)
Organism: an organism or community that the file does not name
10 reactions and 7 genes.

1. NAD+ phosphohydrolase, EC 3.6.1.9, 3.6.1.19
   H2O + NAD -> 2 H+ + AMP + Nicotinamide ribonucleotide  (cytosol)
   Genes: NODE_1_1019697_1019224 or NODE_2_543409_541964
   KEGG R00103; MetaNetX MNXR101861

2. ATP:nicotinamide-nucleotide adenylyltransferase, EC 2.7.7.18
   ATP + Nicotinamide ribonucleotide <-> NAD + PPi  (cytosol)
   Genes: NODE_1_305704_306282
   KEGG R00137; MetaNetX MNXR95841

3. Uridine ribohydrolase, EC 3.2.2.3
   H2O + Uridine <-> Uracil + D-Ribose  (cytosol)
   Genes: NODE_2_227971_227063 or NODE_3_300045_298660
   KEGG R01080; MetaNetX MNXR105161

4. Uridine ribohydrolase, EC 3.2.2.3
   H2O + Uridine <-> Uracil + beta-D-Ribofuranose  (cytosol)
   Genes: NODE_2_227971_227063 or NODE_3_300045_298660

5. Nicotinate D-ribonucleotide:diphosphate phosphoribosyltransferase, EC 6.3.4.21, 2.4.2.11
   PRPP + Niacin -> PPi + Nicotinate ribonucleotide  (cytosol)
   Genes: NODE_3_52570_51281

6. ATP:nicotinamide-nucleotide adenylyltransferase, EC 2.7.7.18
   ATP + Nicotinate ribonucleotide <-> PPi + Deamido-NAD  (cytosol)
   Genes: NODE_1_305704_306282
   KEGG R03005; MetaNetX MNXR101978

7. deamido-NAD+:ammonia ligase (AMP-forming), EC 6.3.5.1
   ATP + NH3 + Deamido-NAD -> 2 H+ + NAD + AMP + PPi  (cytosol)
   Genes: NODE_1_412169_413848
   KEGG R00189; MetaNetX MNXR101897

8. Deamido-NAD+:L-glutamine amido-ligase (AMP-forming), EC 6.3.5.1
   H2O + ATP + L-Glutamine + Deamido-NAD -> 2 H+ + NAD + L-Glutamate + AMP + PPi  (cytosol)
   Genes: NODE_1_412169_413848
   KEGG R00257; MetaNetX MNXR97678

9. Deamino-NAD+ nucleotidohydrolase, EC 3.6.1.9, 3.6.1.19
   H2O + Deamido-NAD -> 2 H+ + AMP + Nicotinate ribonucleotide  (cytosol)
   Genes: NODE_1_1019697_1019224 or NODE_2_543409_541964
   KEGG R03004; MetaNetX MNXR97624

10. nicotinic acid mononucleotide pyrophosphorylase, EC 6.3.4.21, 2.4.2.11
   H2O + ATP + PRPP + Niacin -> H+ + ADP + Phosphate + PPi + Nicotinate ribonucleotide  (cytosol)
   Genes: NODE_3_52570_51281
   KEGG R01724; MetaNetX MNXR101909